Pathway: Protein export - Paenarthrobacter sp. YJN-D
KEGG pathway payn03060
Organism: Paenarthrobacter sp. YJN-D (Prokaryotes > Bacteria > Actinomycetota > Paenarthrobacter)
Projected from a reference pathway through KEGG orthologs, so not all of it need apply to this organism.
Only part of this genome's gene assignments is listed here.
Class: Genetic Information Processing > Folding, sorting and degradation

The protein export is the active transport of proteins from the cytoplasm to the exterior of the cell, or to the periplasmic compartment in Gram-negative bacteria. The sec dependent pathway is the general protein export system that transports newly synthesized proteins into or across the cell membrane. The translocation channel is formed from a conserved trimeric membrane protein complex, called the Sec61/SecY complex. The twin-arginine translocation (Tat) pathway is another protein transport system that transports folded proteins in bacteria, archaea, and chloroplasts. Many Tat systems comprise three functionally different membrane proteins, TatA, TatB, and TatC, but TatA and TatE seem to have overlapping functions, with TatA having by far the more important role.

## Genes
* ffs (HMI60_07120): signal recognition particle 4.5S RNA [K01983]
* secA (HMI60_12975): (GenBank) preprotein translocase subunit SecA [K03070; EC 7.4.2.8]
* secE (HMI60_14395): preprotein translocase subunit SecE [K03073]
* secF (HMI60_03930): preprotein translocase subunit SecF [K03074]
* secG (HMI60_02870): preprotein translocase subunit SecG [K03075]
* secY (HMI60_14205): preprotein translocase subunit SecY [K03076]
* lepB (HMI60_04660): (GenBank) signal peptidase I [K03100; EC 3.4.21.89]
* lepB (HMI60_04665): (GenBank) signal peptidase I [K03100; EC 3.4.21.89]
* lspA (HMI60_01250): (GenBank) signal peptidase II [K03101; EC 3.4.23.36]
* HMI60_20605: signal peptidase II [K03101; EC 3.4.23.36]
* ffh (HMI60_04720): (GenBank) signal recognition particle protein [K03106; EC 3.6.5.4]
* ftsY (HMI60_04745): fused signal recognition particle receptor [K03110]
* tatA (HMI60_03365): sec-independent protein translocase protein TatA [K03116]
* tatC (HMI60_03370): sec-independent protein translocase protein TatC [K03118]
* yajC (HMI60_03940): preprotein translocase subunit YajC [K03210]
* yidC (HMI60_20225): YidC/Oxa1 family membrane protein insertase [K03217]
* HMI60_06690: signal peptidase I [K13280; EC 3.4.21.89]
* HMI60_19165: signal peptidase I [K13280; EC 3.4.21.89]
